Generated by homology with MetaCyc database (JunGeng/Microbiota-D3): ectoine biosynthesis
Organism: Coprococcus eutactus ATCC 27759
3 reactions and 4 genes.

1. aspartate kinase;aspartokinase, EC 2.7.2.4
   ATP + L-aspartate -> ADP + L-aspartyl-4-phosphate  (system)
   Genes: NQ536_RS10040 or NQ536_RS11850

2. aspartate semialdehyde dehydrogenase;aspartate-beta-semialdehyde dehydrogenase;aspartate-semialdehyde dehydrogenase, EC 1.2.1.11
   L-aspartate 4-semialdehyde + NADP+ + phosphate <-> L-aspartyl-4-phosphate + NADPH + H+  (system)
   Genes: asd

3. diaminobutyrate aminotransferase;L-2,4-diaminobutyrate:2-ketoglutarate 4-aminotransferase;diaminobutyrate--2-oxoglutarate transaminase;diaminobutyratemdash2-oxoglutarate transaminase;diaminobutyrate-2-oxoglutarate transaminase;L-2,4-diaminobutyrate aminotransferase, EC 2.6.1.76
   2-oxoglutarate + L-2,4-diaminobutanoate <-> L-glutamate + L-aspartate 4-semialdehyde  (system)
   Genes: NQ536_RS07845

Genes: NQ536_RS10040, NQ536_RS11850, asd, NQ536_RS07845